A KEGG organism pathway
Organism: Chaetura pelagica (chimney swift) (Eukaryotes > Animals > Birds > other Neoaves) (part 6 of 12)
The steps and any description are KEGG's general ones. This genome's genes are matched to them by orthology.

Reaction sequence 89 (genes listed for only part of it):
(2) Acetoacetyl-CoA + Acetyl-CoA <=> (S)-3-Hydroxy-3-methylglutaryl-CoA. (S)-3-Hydroxy-3-methylglutaryl-CoA + CoA <=> Acetyl-CoA + H2O + Acetoacetyl-CoA (R01978, EC 2.3.3.10). Catalysed by hydroxymethylglutaryl-CoA synthase: HMGCS2 (104390689), HMGCS1 (104391818).
(3) (S)-3-Hydroxy-3-methylglutaryl-CoA <=> (R)-Mevalonate. (R)-Mevalonate + CoA + 2 NADP+ <=> (S)-3-Hydroxy-3-methylglutaryl-CoA + 2 NADPH + 2 H+ (R02082, EC 1.1.1.34). Catalysed by hydroxymethylglutaryl-CoA reductase (NADPH): HMGCR (104395804).
(4) (R)-Mevalonate <=> (R)-5-Phosphomevalonate. ATP + (R)-Mevalonate <=> ADP + (R)-5-Phosphomevalonate (R02245, EC 2.7.1.36). Catalysed by mevalonate kinase: MVK (104388040).
(5) (R)-5-Phosphomevalonate <=> (R)-5-Diphosphomevalonate. Reaction R03245. No gene is listed for this step.
(6) (R)-5-Diphosphomevalonate <=> Isopentenyl diphosphate. Reaction R01121. No gene is listed for this step.
(7) Isopentenyl diphosphate <=> Dimethylallyl diphosphate (R01123, EC 5.3.3.2). Catalysed by isopentenyl-diphosphate Delta-isomerase: IDI1 (104397072).

Reaction sequence 90 (genes listed for only part of it):
(1) Ammonia <=> L-Glutamine. ATP + L-Glutamate + Ammonia <=> ADP + Orthophosphate + L-Glutamine (R00253, EC 6.3.1.2). Catalysed by glutamine synthetase: 104385848, GLUL (104386094).
(2) L-Glutamine <=> Carbamoyl phosphate. 2 ATP + L-Glutamine + HCO3- + H2O <=> 2 ADP + Orthophosphate + L-Glutamate + Carbamoyl phosphate (R00575, EC 6.3.5.5). Catalysed by carbamoyl-phosphate synthase / aspartate carbamoyltransferase / dihydroorotase: CAD (104392375).
(3) Carbamoyl phosphate <=> L-Citrulline. Reaction R01398 (OTC), as in step 2 of reaction sequence 25.
(4) L-Citrulline <=> N-(L-Arginino)succinate. Reaction R01954 (ASS1), as in step 3 of reaction sequence 25.
(5) N-(L-Arginino)succinate <=> L-Arginine. Reaction R01086 (ASL), as in step 4 of reaction sequence 25.
(6) L-Arginine <=> CO2 + Ammonia. Reaction R13308. No gene is listed for this step.

Reaction sequence 91 (genes listed for only part of it):
(1) L-Tyrosine <=> 3,4-Dihydroxy-L-phenylalanine. L-Tyrosine + Oxygen <=> 3,4-Dihydroxy-L-phenylalanine + H2O (R00731, EC 1.14.18.1). Catalysed by tyrosinase: TYR (104393152). Alternatively: Tetrahydrobiopterin + L-Tyrosine + Oxygen <=> 3,4-Dihydroxy-L-phenylalanine + Dihydrobiopterin + H2O (R01815, EC 1.14.16.2). Catalysed by tyrosine 3-monooxygenase: TH (104394305), 104396082.
(2) 3,4-Dihydroxy-L-phenylalanine <=> Dopamine. 3,4-Dihydroxy-L-phenylalanine <=> Dopamine + CO2 (R02080, EC 4.1.1.28). Catalysed by aromatic-L-amino-acid/L-tryptophan decarboxylase: DDC.
(3) Dopamine <=> L-Noradrenaline. Dopamine + 2 Ascorbate + Oxygen <=> L-Noradrenaline + 2 Monodehydroascorbate + H2O (R02535, EC 1.14.17.1). Catalysed by dopamine beta-monooxygenase: DBH (104389814).
(4) L-Noradrenaline <=> L-Adrenaline. Reaction R02533. No gene is listed for this step.

Reaction sequence 92 (genes listed for only part of it):
(1) Betaine <=> N,N-Dimethylglycine. Reaction R13016. No gene is listed for this step.
(2) N,N-Dimethylglycine <=> Sarcosine. Reaction R01565 (DMGDH), as in step 2 of reaction sequence 63.
(3) Sarcosine <=> Glycine. Sarcosine + H2O + Oxygen <=> Glycine + Formaldehyde + Hydrogen peroxide (R00610, EC 1.5.3.1). Catalysed by sarcosine oxidase / L-pipecolate oxidase: PIPOX (104388864).
(4) Glycine <=> L-Serine. Reaction R00945 (SHMT1, SHMT2), as in step 1 of reaction sequence 28.
(5) L-Serine <=> Pyruvate. L-Serine <=> Pyruvate + Ammonia (R00220, EC 4.3.1.19). Catalysed by threonine dehydratase: 104389175.

Reaction sequence 93 (genes listed for only part of it):
(1) Progesterone <=> 17alpha-Hydroxyprogesterone. Progesterone + [Reduced NADPH---hemoprotein reductase] + Oxygen <=> 17alpha-Hydroxyprogesterone + [Oxidized NADPH---hemoprotein reductase] + H2O (R02211, EC 1.14.14.19). Catalysed by steroid 17alpha-monooxygenase / 17alpha-hydroxyprogesterone deacetylase: 104390883.
(2) 17alpha-Hydroxyprogesterone <=> 11-Deoxycortisol. Reaction R03326. No gene is listed for this step.
(3) 11-Deoxycortisol <=> Cortisol. Reaction R02843. No gene is listed for this step.
(4) Cortisol <=> Cortisone. Cortisol + NAD+ <=> Cortisone + NADH + H+ (R02834, EC 1.1.1.-). Catalysed by corticosteroid 11-beta-dehydrogenase isozyme 2: HSD11B2 (104391719). Alternatively: Cortisol + NADP+ <=> Cortisone + NADPH + H+ (R02836, EC 1.1.1.146). Catalysed by corticosteroid 11-beta-dehydrogenase isozyme 1: 104392692, 104392702.

Reaction sequence 94 (genes listed for only part of it):
(1) 1D-myo-Inositol 1,3,4,5-tetrakisphosphate <=> 1D-myo-Inositol 1,3,4-trisphosphate. 1D-myo-Inositol 1,3,4,5-tetrakisphosphate + H2O <=> 1D-myo-Inositol 1,3,4-trisphosphate + Orthophosphate (R03430, EC 3.1.3.56). Catalysed by inositol polyphosphate 5-phosphatase INPP5A: INPP5A (104388659); inositol polyphosphate 5-phosphatase INPP5J/K: INPP5K (104384917), INPP5J (104396682).
(2) 1D-myo-Inositol 1,3,4-trisphosphate <=> D-myo-Inositol 3,4-bisphosphate. Reaction R03427. No gene is listed for this step.
(3) D-myo-Inositol 3,4-bisphosphate <=> 1D-myo-Inositol 3-phosphate. D-myo-Inositol 3,4-bisphosphate + H2O <=> 1D-myo-Inositol 3-phosphate + Orthophosphate (R04372, EC 3.1.3.66). Catalysed by inositol polyphosphate-4-phosphatase: INPP4A (104389658), INPP4B (104398780).
(4) 1D-myo-Inositol 3-phosphate <=> myo-Inositol. 1D-myo-Inositol 3-phosphate + H2O <=> myo-Inositol + Orthophosphate (R01187, EC 3.1.3.25). Catalysed by myo-inositol-1(or 4)-monophosphatase: IMPA1 (104396552), IMPA2 (104397026).

Reaction sequence 95 (genes listed for only part of it):
(1) [Protein]-L-serine <=> (Xyl)1 (Ser)1. UDP-D-xylose + [Protein]-L-serine <=> UDP + G00154 (R05925, EC 2.4.2.26). Catalysed by protein xylosyltransferase: XYLT2 (104393268), XYLT1 (104393775).
(2) (Xyl)1 (Ser)1 <=> (Gal)1 (Xyl)1 (Ser)1. UDP-D-galactose + G00154 <=> UDP + G00155 (R05926, EC 2.4.1.133). Catalysed by xylosylprotein 4-beta-galactosyltransferase: B4GALT7 (104392656).
(3) (Gal)1 (Xyl)1 (Ser)1 <=> (Gal)2 (Xyl)1 (Ser)1. UDP-D-galactose + G00155 <=> UDP + G00156 (R05927, EC 2.4.1.134). Catalysed by galactosylxylosylprotein 3-beta-galactosyltransferase: B3GALT6 (104395466).
(4) (Gal)2 (Xyl)1 (Ser)1 <=> (Gal)2 (GlcA)1 (Xyl)1 (Ser)1. Reaction R05928. No gene is listed for this step.

Reaction sequence 96 (genes listed for only part of it):
(1) Octanoyl-[acp] <=> [Lipoyl-carrier protein E2]-N6-octanoyl-L-lysine. Octanoyl-[acp] + Lipoyl-carrier protein E2 <=> [Lipoyl-carrier protein E2]-N6-octanoyl-L-lysine + Acyl-carrier protein (R12427, EC 2.3.1.181). Catalysed by lipoyltransferase 1: LIPT1 (104392069).
(2) [Lipoyl-carrier protein E2]-N6-octanoyl-L-lysine <=> Enzyme N6-(dihydrolipoyl)lysine. [Lipoyl-carrier protein E2]-N6-octanoyl-L-lysine + [Fe-S] cluster scaffold protein carrying a [4Fe-4S]2+ cluster + 2 S-Adenosyl-L-methionine + 2 Reduced [2Fe-2S] ferredoxin + 8 H+ <=> Enzyme N6-(dihydrolipoyl)lysine + [Fe-S] cluster scaffold protein + 2 Hydrogen sulfide + 4 Fe2+ + 2 L-Methionine + 2 5'-Deoxyadenosine + 2 Oxidized [2Fe-2S] ferredoxin (R12423, EC 2.8.1.8). Catalysed by lipoyl synthase: LIAS (104396319).
(3) From the substrate of step 1: Octanoyl-[acp] <=> [Glycine cleavage system H]-N6-octanoyl-L-lysine. Reaction R12428. No gene is listed for this step.
(4) [Glycine cleavage system H]-N6-octanoyl-L-lysine <=> Dihydrolipoylprotein. [Glycine cleavage system H]-N6-octanoyl-L-lysine + [Fe-S] cluster scaffold protein carrying a [4Fe-4S]2+ cluster + 2 S-Adenosyl-L-methionine + 2 Reduced [2Fe-2S] ferredoxin + 8 H+ <=> Dihydrolipoylprotein + [Fe-S] cluster scaffold protein + 2 Hydrogen sulfide + 4 Fe2+ + 2 L-Methionine + 2 5'-Deoxyadenosine + 2 Oxidized [2Fe-2S] ferredoxin (R12424, EC 2.8.1.8). Catalysed by lipoyl synthase: LIAS.

Reaction sequence 97 (genes listed for only part of it):
(1) C22970 <=> C22971. C22970 + H2O <=> C22971 + Hexadecanoic acid (R13398, EC 3.-.-.-). Catalysed by GPI inositol-deacylase: PGAP1 (104397435).
(2) C22971 <=> C22963. C22971 + H2O <=> C22963 + Ethanolamine phosphate (R13399, EC 3.1.-.-). Catalysed by ethanolamine phosphate phosphodiesterase: MPPE1 (104396960).
(3) C22963 <=> C22964. Reaction R13394. No gene is listed for this step.
(4) C22964 <=> C22965. C22964 + Stearoyl-CoA <=> C22965 + CoA (R13396, EC 2.3.1.-). Catalysed by post-GPI attachment to proteins factor 2: PGAP2 (104395827).

Reaction sequence 98 (genes listed for only part of it):
(1) L-Arginine <=> Guanidinoacetate. L-Arginine + Glycine <=> L-Ornithine + Guanidinoacetate (R00565, EC 2.1.4.1). Catalysed by glycine amidinotransferase: GATM (104385943).
(2) Guanidinoacetate <=> Creatine. Reaction R01883. No gene is listed for this step.
(3) Creatine <=> Phosphocreatine. ATP + Creatine <=> ADP + Phosphocreatine (R01881, EC 2.7.3.2). Catalysed by creatine kinase: 104385791, CKB (104398108), CKMT2 (104398315).
(4) Phosphocreatine <=> Creatinine. Phosphocreatine <=> Creatinine + Orthophosphate (R07420). Non-enzymatic.

Reaction sequence 99 (genes listed for only part of it):
(1) Cholic acid <=> Choloyl-CoA. Reaction R02794. No gene is listed for this step.
(2) Choloyl-CoA <=> Taurocholate. Choloyl-CoA + Taurine <=> CoA + Taurocholate (R03720, EC 2.3.1.65). Catalysed by bile acid-CoA:amino acid N-acyltransferase: 104393367.
(3) From the product of step 1: Choloyl-CoA <=> Glycocholate. Choloyl-CoA + Glycine <=> CoA + Glycocholate (R03718, EC 2.3.1.65). Catalysed by bile acid-CoA:amino acid N-acyltransferase: 104393367.

Reaction sequence 100 (genes listed for only part of it):
(1) Phosphatidate <=> CDP-diacylglycerol. CTP + Phosphatidate <=> Diphosphate + CDP-diacylglycerol (R01799, EC 2.7.7.41). Catalysed by phosphatidate cytidylyltransferase: CDS2 (104394360), CDS1 (104398854).
(2) CDP-diacylglycerol <=> Phosphatidylserine. Reaction R01800. No gene is listed for this step.
(3) Phosphatidylserine <=> Phosphatidylethanolamine. Phosphatidylserine <=> Phosphatidylethanolamine + CO2 (R02055, EC 4.1.1.65). Catalysed by phosphatidylserine decarboxylase: PISD (104395137).

Further reactions:
Obtusifoliol <=> 4alpha-Methyl-5alpha-ergosta-8,14,24(28)-trien-3beta-ol. Obtusifoliol + 3 [Reduced NADPH---hemoprotein reductase] + 3 Oxygen <=> 4alpha-Methyl-5alpha-ergosta-8,14,24(28)-trien-3beta-ol + Formate + 3 [Oxidized NADPH---hemoprotein reductase] + 4 H2O (R05731, EC 1.14.14.154). Catalysed by sterol 14alpha-demethylase: 104392200.
Delta7-Avenasterol <=> 5-Dehydroavenasterol. Delta7-Avenasterol + 2 Ferrocytochrome b5 + Oxygen + 2 H+ <=> 5-Dehydroavenasterol + 2 Ferricytochrome b5 + 2 H2O (R07486, EC 1.14.19.20). Catalysed by Delta7-sterol 5-desaturase: SC5D.
5-Dehydroavenasterol <=> Isofucosterol (R07487, EC 1.3.1.21). Catalysed by 7-dehydrocholesterol reductase: DHCR7.
Isofucosterol <=> beta-Sitosterol. Isofucosterol + NADPH + H+ <=> beta-Sitosterol + NADP+ (R07488, EC 1.3.1.-). Catalysed by Delta24-sterol reductase: DHCR24.
Episterol <=> 5-Dehydroepisterol. Episterol + 2 Ferrocytochrome b5 + Oxygen + 2 H+ <=> 5-Dehydroepisterol + 2 Ferricytochrome b5 + 2 H2O (R07491, EC 1.14.19.20). Catalysed by Delta7-sterol 5-desaturase: SC5D.
5-Dehydroepisterol <=> 24-Methylenecholesterol (R07492, EC 1.3.1.21). Catalysed by 7-dehydrocholesterol reductase: DHCR7.
24-Methylenecholesterol <=> Campesterol. 24-Methylenecholesterol + NADPH + H+ <=> Campesterol + NADP+ (R07493, EC 1.3.1.-). Catalysed by Delta24-sterol reductase: DHCR24.
(3S)-Citramalyl-CoA <=> Acetyl-CoA + Pyruvate (R00237, EC 4.1.3.25). Catalysed by (S)-citramalyl-CoA lyase: CLYBL (104396495).
OPC8-CoA <=> trans-2-Enoyl-OPC8-CoA. OPC8-CoA + FAD <=> trans-2-Enoyl-OPC8-CoA + FADH2 (R07888, EC 1.3.3.6). Catalysed by acyl-CoA oxidase: ACOX3, ACOX1.
3-Oxo-OPC8-CoA <=> OPC6-CoA. OPC6-CoA + Acetyl-CoA <=> CoA + 3-Oxo-OPC8-CoA (R07891, EC 2.3.1.16). Catalysed by acetyl-CoA acyltransferase 1: ACAA1.
OPC6-CoA <=> trans-2-Enoyl-OPC6-CoA. OPC6-CoA + FAD <=> trans-2-Enoyl-OPC6-CoA + FADH2 (R07892, EC 1.3.3.6). Catalysed by acyl-CoA oxidase: ACOX3, ACOX1.
3-Oxo-OPC6-CoA <=> OPC4-CoA. OPC4-CoA + Acetyl-CoA <=> CoA + 3-Oxo-OPC6-CoA (R07895, EC 2.3.1.16). Catalysed by acetyl-CoA acyltransferase 1: ACAA1.
OPC4-CoA <=> trans-2-Enoyl-OPC4-CoA. OPC4-CoA + FAD <=> trans-2-Enoyl-OPC4-CoA + FADH2 (R07896, EC 1.3.3.6). Catalysed by acyl-CoA oxidase: ACOX3, ACOX1.
3-Oxo-OPC4-CoA <=> (+)-7-Isojasmonic acid CoA. (+)-7-Isojasmonic acid CoA + Acetyl-CoA <=> CoA + 3-Oxo-OPC4-CoA (R07899, EC 2.3.1.16). Catalysed by acetyl-CoA acyltransferase 1: ACAA1.
Citrate <=> Acetyl-CoA. ATP + Citrate + CoA <=> ADP + Orthophosphate + Acetyl-CoA + Oxaloacetate (R00352, EC 2.3.3.8). Catalysed by ATP citrate (pro-S)-lyase: ACLY (104385664).
(2S)-Ethylmalonyl-CoA <=> (2R)-Ethylmalonyl-CoA (R09979, EC 5.1.99.1). Catalysed by methylmalonyl-CoA/ethylmalonyl-CoA epimerase: MCEE.
2-Oxoglutarate <=> L-Glutamate. L-Glutamate + NADP+ + H2O <=> 2-Oxoglutarate + Ammonia + NADPH + H+ (R00248, EC 1.4.1.3). Catalysed by glutamate dehydrogenase (NAD(P)+): GLUD1 (104391806).
D-Erythrose 4-phosphate + Glycerone phosphate <=> Sedoheptulose 1,7-bisphosphate. Sedoheptulose 1,7-bisphosphate <=> Glycerone phosphate + D-Erythrose 4-phosphate (R01829, EC 4.1.2.13). Catalysed by fructose-bisphosphate aldolase, class I: ALDOB, ALDOC.
3-Methyl-2-oxobutanoic acid <=> L-Valine. L-Valine + 2-Oxoglutarate <=> 3-Methyl-2-oxobutanoic acid + L-Glutamate (R01214, EC 2.6.1.42). Catalysed by branched-chain amino acid aminotransferase: BCAT1.
(S)-3-Methyl-2-oxopentanoic acid <=> L-Isoleucine. L-Isoleucine + 2-Oxoglutarate <=> (S)-3-Methyl-2-oxopentanoic acid + L-Glutamate (R02199, EC 2.6.1.42). Catalysed by branched-chain amino acid aminotransferase: BCAT1.
D-Glycerate <=> 2-Phospho-D-glycerate. D-Glycerate + ATP <=> 2-Phospho-D-glycerate + ADP (R08572, EC 2.7.1.165). Catalysed by glycerate 2-kinase: GLYCTK (104387113).
Malonyl-[acp] methyl ester <=> 3-Ketoglutaryl-[acp] methyl ester. Malonyl-[acp] methyl ester + Malonyl-[acyl-carrier protein] <=> 3-Ketoglutaryl-[acp] methyl ester + CO2 + Acyl-carrier protein (R10115, EC 2.3.1.179). Catalysed by 3-oxoacyl-[acyl-carrier-protein] synthase II: OXSM.
Glutaryl-[acp] methyl ester <=> 3-Ketopimeloyl-[acp] methyl ester. Glutaryl-[acp] methyl ester + Malonyl-[acyl-carrier protein] <=> 3-Ketopimeloyl-[acp] methyl ester + CO2 + Acyl-carrier protein (R10119, EC 2.3.1.179). Catalysed by 3-oxoacyl-[acyl-carrier-protein] synthase II: OXSM.
alpha-D-Sedoheptulopyranose 7-phosphate <=> 2-epi-5-epi-Valiolone. alpha-D-Sedoheptulopyranose 7-phosphate <=> 2-epi-5-epi-Valiolone + Orthophosphate (R10937, EC 4.2.3.152). Catalysed by 2-epi-5-epi-valiolone synthase: 104388118.
Dodecanoyl-[acyl-carrier protein] <=> Dodecanoic acid. Dodecanoyl-[acyl-carrier protein] + H2O <=> Acyl-carrier protein + Dodecanoic acid (R04014, EC 3.1.2.21). Catalysed by medium-chain acyl-[acyl-carrier-protein] hydrolase: OLAH (104394074).
Uridine <=> alpha-D-Ribose 1-phosphate. Uridine + Orthophosphate <=> Uracil + alpha-D-Ribose 1-phosphate (R01876, EC 2.4.2.3). Catalysed by uridine phosphorylase: UPP2 (104391748), UPP1 (104398263).
Riboflavin <=> FMN. ATP + Riboflavin <=> ADP + FMN (R00549, EC 2.7.1.26). Catalysed by riboflavin kinase: RFK (104386383), 104398385.
FMN <=> FAD. ATP + FMN <=> Diphosphate + FAD (R00161, EC 2.7.7.2). Catalysed by FAD synthetase: FLAD1 (104387509).
5-Methoxy-2-methyl-3-(all-trans-polyprenyl)benzene-1,4-diol <=> 3-Demethylubiquinol. 5-Methoxy-2-methyl-3-(all-trans-polyprenyl)benzene-1,4-diol + Reduced acceptor + Oxygen <=> 3-Demethylubiquinol + Acceptor + H2O (R12067, EC 1.14.99.60). Catalysed by 3-demethoxyubiquinol 3-hydroxylase: COQ7.
L-Cystathionine <=> L-Homocysteine. L-Cystathionine + H2O <=> L-Homocysteine + Ammonia + Pyruvate (R01286, EC 4.4.1.13). Catalysed by kynurenine---oxoglutarate transaminase / cysteine-S-conjugate beta-lyase / glutamine---phenylpyruvate transaminase: KYAT1 (104389856), KYAT3 (104396739).
L-Homocysteine <=> L-Methionine. 5-Methyltetrahydrofolate + L-Homocysteine <=> Tetrahydrofolate + L-Methionine (R00946, EC 2.1.1.13). Catalysed by 5-methyltetrahydrofolate--homocysteine methyltransferase: MTR (104388697).
Cob(II)yrinate a,c diamide <=> Adenosyl cobyrinate a,c diamide. 2 ATP + 2 Cob(II)yrinate a,c diamide + [Reduced NADPH---hemoprotein reductase] <=> 2 Triphosphate + 2 Adenosyl cobyrinate a,c diamide + [Oxidized NADPH---hemoprotein reductase] (R12184, EC 2.5.1.17). Catalysed by cob(I)alamin adenosyltransferase: MMAB (104388039).
5-Carboxy-2-pentenoyl-CoA <=> (3S)-3-Hydroxyadipyl-CoA. 5-Carboxy-2-pentenoyl-CoA + H2O <=> (3S)-3-Hydroxyadipyl-CoA (R06942, EC 4.2.1.17). Catalysed by enoyl-CoA hydratase / 3-hydroxyacyl-CoA dehydrogenase / 3,2-trans-enoyl-CoA isomerase: EHHADH; enoyl-CoA hydratase / long-chain 3-hydroxyacyl-CoA dehydrogenase: HADHA.
(3S)-3-Hydroxyadipyl-CoA <=> 3-Oxoadipyl-CoA. (3S)-3-Hydroxyadipyl-CoA + NAD+ <=> 3-Oxoadipyl-CoA + NADH + H+ (R06941, EC 1.1.1.35). Catalysed by 3-hydroxyacyl-CoA dehydrogenase: HADH; enoyl-CoA hydratase / 3-hydroxyacyl-CoA dehydrogenase / 3,2-trans-enoyl-CoA isomerase: EHHADH.
Coproporphyrin III <=> Fe-coproporphyrin III. Fe-coproporphyrin III + 2 H+ <=> Coproporphyrin III + Fe2+ (R11329, EC 4.99.1.9). Catalysed by protoporphyrin/coproporphyrin ferrochelatase: FECH.
D-Fructose 6-phosphate <=> D-Mannose 6-phosphate. D-Mannose 6-phosphate <=> D-Fructose 6-phosphate (R00772, EC 5.3.1.8). Catalysed by mannose-6-phosphate isomerase: MPI (104391988).
Oxaloacetate <=> L-Aspartate. L-Aspartate + 2-Oxoglutarate <=> Oxaloacetate + L-Glutamate (R00355, EC 2.6.1.1). Catalysed by aspartate aminotransferase, cytoplasmic: GOT1; aspartate aminotransferase, mitochondrial: GOT2.
Pyruvate <=> L-Alanine. L-Alanine + 2-Oxoglutarate <=> Pyruvate + L-Glutamate (R00258, EC 2.6.1.2). Catalysed by alanine transaminase: GPT2 (104388578).
Glycine <=> 5-Aminolevulinate. Succinyl-CoA + Glycine <=> 5-Aminolevulinate + CoA + CO2 (R00830, EC 2.3.1.37). Catalysed by 5-aminolevulinate synthase: ALAS1 (104387143).
(R)-4'-Phosphopantothenoyl-L-cysteine <=> Pantetheine 4'-phosphate. (R)-4'-Phosphopantothenoyl-L-cysteine <=> Pantetheine 4'-phosphate + CO2 (R03269, EC 4.1.1.36). Catalysed by phosphopantothenoylcysteine decarboxylase: PPCDC (104391974).
Pantetheine 4'-phosphate <=> Dephospho-CoA. ATP + Pantetheine 4'-phosphate <=> Diphosphate + Dephospho-CoA (R03035, EC 2.7.7.3). Catalysed by phosphopantetheine adenylyltransferase / dephospho-CoA kinase: COASY (104385700).
7,8-Dihydroneopterin 3'-triphosphate <=> 6-Carboxy-5,6,7,8-tetrahydropterin. 7,8-Dihydroneopterin 3'-triphosphate + H2O <=> 6-Carboxy-5,6,7,8-tetrahydropterin + Acetaldehyde + Triphosphate (R09959, EC 4.1.2.50). Catalysed by 6-pyruvoyltetrahydropterin/6-carboxytetrahydropterin synthase: PTS.
Acetate <=> Acetyl-CoA. ATP + Acetate + CoA <=> AMP + Diphosphate + Acetyl-CoA (R00235, EC 6.2.1.1). Catalysed by acetyl-CoA synthetase: 104385485, ACSS2 (104389395), ACSS1 (104395322).
2-Oxo-3-hydroxy-4-phosphobutanoate <=> O-Phospho-4-hydroxy-L-threonine. O-Phospho-4-hydroxy-L-threonine + 2-Oxoglutarate <=> 2-Oxo-3-hydroxy-4-phosphobutanoate + L-Glutamate (R05085, EC 2.6.1.52). Catalysed by phosphoserine aminotransferase: PSAT1.
Thiamin monophosphate <=> Thiamine. Thiamin monophosphate + H2O <=> Thiamine + Orthophosphate (R02135, EC 3.1.3.1, 3.1.3.2). Catalysed by alkaline phosphatase: ALPL, 104391066, 104391076; low molecular weight phosphotyrosine protein phosphatase: ACP1 (104390156).
Thiamine <=> Thiamin diphosphate. ATP + Thiamine <=> AMP + Thiamin diphosphate (R00619, EC 2.7.6.2). Catalysed by thiamine pyrophosphokinase: TPK1 (104393539).
L-Tryptophan <=> Tryptamine. L-Tryptophan <=> Tryptamine + CO2 (R00685, EC 4.1.1.105, 4.1.1.28). Catalysed by aromatic-L-amino-acid/L-tryptophan decarboxylase: DDC.
2-trans,6-trans-Farnesal <=> Farnesoic acid. 2-trans,6-trans-Farnesal + NAD+ + H2O <=> Farnesoic acid + NADH + H+ (R08146, EC 1.2.1.3). Catalysed by aldehyde dehydrogenase (NAD+): ALDH2, 104398916, 104398975.
Carbamoyl phosphate <=> N-Carbamoyl-L-aspartate. Carbamoyl phosphate + L-Aspartate <=> Orthophosphate + N-Carbamoyl-L-aspartate (R01397, EC 2.1.3.2). Catalysed by carbamoyl-phosphate synthase / aspartate carbamoyltransferase / dihydroorotase: CAD.
N-Carbamoyl-L-aspartate <=> (S)-Dihydroorotate. (S)-Dihydroorotate + H2O <=> N-Carbamoyl-L-aspartate (R01993, EC 3.5.2.3). Catalysed by carbamoyl-phosphate synthase / aspartate carbamoyltransferase / dihydroorotase: CAD.
Orotate + 5-Phospho-alpha-D-ribose 1-diphosphate <=> Orotidine 5'-phosphate. Orotidine 5'-phosphate + Diphosphate <=> Orotate + 5-Phospho-alpha-D-ribose 1-diphosphate (R01870, EC 2.4.2.10). Catalysed by uridine monophosphate synthetase: UMPS (104387448).
Orotidine 5'-phosphate <=> UMP. Orotidine 5'-phosphate <=> UMP + CO2 (R00965, EC 4.1.1.23). Catalysed by uridine monophosphate synthetase: UMPS.
Urate <=> 5-Hydroxyisourate. Urate + Oxygen + H2O <=> 5-Hydroxyisourate + Hydrogen peroxide (R02106, EC 1.7.3.3). Catalysed by urate oxidase: 104396832.
L-Threonine <=> 2-Oxobutanoate. L-Threonine <=> 2-Oxobutanoate + Ammonia (R00996, EC 4.3.1.19). Catalysed by threonine dehydratase: 104389175.
L-Cystathionine <=> L-Cysteine. L-Cystathionine + H2O <=> L-Cysteine + Ammonia + 2-Oxobutanoate (R01001, EC 4.4.1.1). Catalysed by cystathionine gamma-lyase: CTH (104386051).
L-Tyrosine <=> Tyramine. L-Tyrosine <=> Tyramine + CO2 (R00736, EC 4.1.1.28). Catalysed by aromatic-L-amino-acid/L-tryptophan decarboxylase: DDC.
(2R)-3-Sulfolactate <=> 3-Sulfopyruvate. (2R)-3-Sulfolactate + NAD+ <=> 3-Sulfopyruvate + NADH + H+ (R07136, EC 1.1.1.37). Catalysed by malate dehydrogenase: MDH1; malate dehydrogenase: MDH2.
N-Acetylornithine <=> L-Ornithine. N-Acetylornithine + H2O <=> Acetate + L-Ornithine (R00669, EC 3.5.1.14). Catalysed by aminoacylase: ACY1 (104387133).
L-Aspartate <=> beta-Alanine. L-Aspartate <=> beta-Alanine + CO2 (R00489, EC 4.1.1.11, 4.1.1.15). Catalysed by glutamate decarboxylase: GAD1, GAD2; sulfinoalanine decarboxylase / aspartate 1-decarboxylase: GADL1 (104397531).
Pantothenate <=> D-4'-Phosphopantothenate. ATP + Pantothenate <=> ADP + D-4'-Phosphopantothenate (R03018, EC 2.7.1.33). Catalysed by type II pantothenate kinase: PANK2 (104386168), PANK1 (104390827), PANK3 (104392535).
Dephospho-CoA <=> CoA. ATP + Dephospho-CoA <=> ADP + CoA (R00130, EC 2.7.1.24). Catalysed by phosphopantetheine adenylyltransferase / dephospho-CoA kinase: COASY.
(GlcNAc)2 (Man)9 (Asn)1 <=> (GlcNAc)2 (Man)8 (Asn)1. H2O + G00011 <=> D-Mannose + G10694 (R06722, EC 3.2.1.209). Catalysed by endoplasmic reticulum Man9GlcNAc2 1,2-alpha-mannosidase: MAN1B1 (104397862).
(GlcNAc)2 (Man)8 (Asn)1 <=> (GlcNAc)2 (Man)5 (Asn)1. G10694 + 3 H2O <=> G00012 + 3 D-Mannose (R12479, EC 3.2.1.113). Catalysed by mannosyl-oligosaccharide alpha-1,2-mannosidase: MAN1A2 (104385021), MAN1A1 (104390021), MAN1C1 (104394132).
Acetoacetate <=> (R)-3-Hydroxybutanoate. (R)-3-Hydroxybutanoate + NAD+ <=> Acetoacetate + NADH + H+ (R01361, EC 1.1.1.30). Catalysed by 3-hydroxybutyrate dehydrogenase: BDH1 (104392331), 104392342.
Spermine <=> 3-Aminopropanal. Spermine + Oxygen + H2O <=> Spermidine + 3-Aminopropanal + Hydrogen peroxide (R09076, EC 1.5.3.16). Catalysed by spermine oxidase: SMOX (104386164).
3-Aminopropanal <=> beta-Alanine. 3-Aminopropanal + NAD+ + H2O <=> beta-Alanine + NADH + H+ (R00904, EC 1.2.1.3, 1.2.1.5). Catalysed by aldehyde dehydrogenase (NAD+): ALDH2, 104398916, 104398975; aldehyde dehydrogenase (NAD(P)+): ALDH3B1 (104391517), 104391518; aldehyde dehydrogenase family 9 member A1: ALDH9A1; aldehyde dehydrogenase family 7 member A1: ALDH7A1.
dTDP-glucose <=> dTDP-4-oxo-6-deoxy-D-glucose. dTDP-glucose <=> dTDP-4-oxo-6-deoxy-D-glucose + H2O (R06513, EC 4.2.1.46). Catalysed by dTDP-glucose 4,6-dehydratase: TGDS (104396512).
N-Acetyl-alpha-D-galactosamine 1-phosphate <=> UDP-N-acetyl-D-galactosamine. UTP + N-Acetyl-alpha-D-galactosamine 1-phosphate <=> Diphosphate + UDP-N-acetyl-D-galactosamine (R10183, EC 2.7.7.83). Catalysed by UDP-N-acetylglucosamine/UDP-N-acetylgalactosamine diphosphorylase: UAP1, UAP1L1.
L-Arginine <=> Agmatine. L-Arginine <=> Agmatine + CO2 (R00566, EC 4.1.1.19). Catalysed by arginine decarboxylase: AZIN2 (104391309).
(S)-Malate <=> Pyruvate + CO2. (S)-Malate + NADP+ <=> Pyruvate + CO2 + NADPH + H+ (R00216, EC 1.1.1.40). Catalysed by malate dehydrogenase (oxaloacetate-decarboxylating)(NADP+): ME1 (104393496), ME3 (104394774).
Sulfate <=> Adenylyl sulfate. ATP + Sulfate <=> Diphosphate + Adenylyl sulfate (R00529, EC 2.7.7.4). Catalysed by 3'-phosphoadenosine 5'-phosphosulfate synthase: PAPSS1 (104394494), PAPSS2 (104397764).
Adenylyl sulfate <=> 3'-Phosphoadenylyl sulfate. ATP + Adenylyl sulfate <=> ADP + 3'-Phosphoadenylyl sulfate (R00509, EC 2.7.1.25). Catalysed by 3'-phosphoadenosine 5'-phosphosulfate synthase: PAPSS1, PAPSS2.
2,5-Dioxopentanoate <=> 2-Oxoglutarate. 2,5-Dioxopentanoate + NADP+ + H2O <=> 2-Oxoglutarate + NADPH + H+ (R00264, EC 1.2.1.3). Catalysed by aldehyde dehydrogenase (NAD+): ALDH2, 104398916, 104398975.
Phenylpyruvate <=> L-Phenylalanine. L-Phenylalanine + 2-Oxoglutarate <=> Phenylpyruvate + L-Glutamate (R00694, EC 2.6.1.1, 2.6.1.5). Catalysed by tyrosine aminotransferase: TAT; aspartate aminotransferase, cytoplasmic: GOT1; aspartate aminotransferase, mitochondrial: GOT2.
alpha-D-Glucose 6-phosphate <=> D-Glucose 1-phosphate. D-Glucose 1-phosphate <=> alpha-D-Glucose 6-phosphate (R00959, EC 5.4.2.2). Catalysed by phosphoglucomutase: PGM1; phosphoglucomutase / phosphopentomutase: PGM2 (104396293).
Dihydrolipoylprotein <=> Enzyme N6-(dihydrolipoyl)lysine. Dihydrolipoylprotein + Lipoyl-carrier protein E2 <=> Glycine cleavage system H + Enzyme N6-(dihydrolipoyl)lysine (R12432, EC 2.3.1.204). Catalysed by lipoyltransferase 1: LIPT1.
L-Glutamate 5-semialdehyde <=> L-Glutamate. L-Glutamate 5-semialdehyde + NADP+ + H2O <=> L-Glutamate + NADPH + H+ (R13148, EC 1.2.1.88). Catalysed by 1-pyrroline-5-carboxylate dehydrogenase: ALDH4A1 (104387101).
D-Mannose 6-phosphate <=> 3-Deoxy-D-glycero-D-galacto-non-2-ulopyranosonate 9-phosphate. Phosphoenolpyruvate + D-Mannose 6-phosphate + H2O <=> 3-Deoxy-D-glycero-D-galacto-non-2-ulopyranosonate 9-phosphate + Orthophosphate (R11439, EC 2.5.1.132). Catalysed by sialic acid synthase: NANS.
3-Deoxy-D-glycero-D-galacto-non-2-ulopyranosonate <=> CMP-3-deoxy-D-glycero-D-galacto-non-2-ulopyranosonate. CTP + 3-Deoxy-D-glycero-D-galacto-non-2-ulopyranosonate <=> Diphosphate + CMP-3-deoxy-D-glycero-D-galacto-non-2-ulopyranosonate (R11441, EC 2.7.7.92). Catalysed by N-acylneuraminate/3-deoxy-D-glycero-D-galacto-nononate cytidylyltransferase: CMAS.
UDP-glucuronate <=> UDP-D-xylose. UDP-glucuronate <=> UDP-D-xylose + CO2 (R01384, EC 4.1.1.35). Catalysed by UDP-glucuronate decarboxylase: UXS1 (104389007).
L-Ornithine <=> Putrescine. L-Ornithine <=> Putrescine + CO2 (R00670, EC 4.1.1.17). Catalysed by ornithine decarboxylase: ODC1 (104390062).
Sphingosine 1-phosphate <=> Ethanolamine phosphate. Sphingosine 1-phosphate <=> Ethanolamine phosphate + Hexadecenal (R06516, EC 4.1.2.27). Catalysed by sphinganine-1-phosphate aldolase: SGPL1 (104389241).
Lc3Cer <=> Paragloboside. UDP-D-galactose + Lc3Cer <=> UDP + Paragloboside (R05977, EC 2.4.1.275, 2.4.1.-). Catalysed by beta-1,4-galactosyltransferase 1: B4GALT1; beta-1,4-galactosyltransferase 2: B4GALT2; beta-1,4-galactosyltransferase 3: 104389260; beta-1,4-galactosyltransferase 4: B4GALT4 (104389259).
L-Fucose <=> L-Fucose 1-phosphate. ATP + L-Fucose <=> ADP + L-Fucose 1-phosphate (R03161, EC 2.7.1.52). Catalysed by fucokinase: FCSK (104389341).
Hexadecanoic acid <=> Palmitoyl-CoA. ATP + Hexadecanoic acid + CoA <=> AMP + Palmitoyl-CoA + Diphosphate (R01280, EC 6.2.1.3). Catalysed by long-chain-fatty-acid---CoA ligase: ACSL4 (104388290), ACSL6 (104391865), ACSL3 (104392238), ACSL1 (104393007), ACSL5 (104397901); long-chain-fatty-acid---CoA ligase: ACSBG1 (104385975), ACSBG2 (104395836).
Ubiquinone + NADH + H+ => Ubiquinol + NAD+. Ubiquinone + NADH + H+ + 4 H+ <=> Ubiquinol + NAD+ + 4 H+ (R11945, EC 7.1.1.2). Catalysed by NADH dehydrogenase (ubiquinone) Fe-S protein 1: NDUFS1 (104397367); NADH dehydrogenase (ubiquinone) Fe-S protein 2: NDUFS2 (104398479); NADH dehydrogenase (ubiquinone) Fe-S protein 3: NDUFS3 (104390450); NADH dehydrogenase (ubiquinone) Fe-S protein 7: NDUFS7 (104395614); NADH dehydrogenase (ubiquinone) flavoprotein 1: NDUFV1 (104395866); NADH dehydrogenase (ubiquinone) flavoprotein 2: NDUFV2 (104397019).
Ubiquinone + Succinate <=> Ubiquinol + Fumarate (R13223, EC 1.3.5.1). Catalysed by succinate dehydrogenase (ubiquinone) flavoprotein subunit: SDHA; succinate dehydrogenase (ubiquinone) iron-sulfur subunit: SDHB.
D-Ribose 5-phosphate <=> 5-Phospho-alpha-D-ribose 1-diphosphate. ATP + D-Ribose 5-phosphate <=> AMP + 5-Phospho-alpha-D-ribose 1-diphosphate (R01049, EC 2.7.6.1). Catalysed by ribose-phosphate pyrophosphokinase: PRPS2 (104398659).
(Glc)3 (GlcNAc)2 (Man)9 (PP-Dol)1 + Protein asparagine <=> Dolichyl diphosphate + (Glc)3 (GlcNAc)2 (Man)9 (Asn)1. Protein asparagine + G00008 <=> Dolichyl diphosphate + G00009 (R05976, EC 2.4.99.18). Catalysed by dolichyl-diphosphooligosaccharide---protein glycosyltransferase: STT3B (104397530), STT3A (104398045); dolichyl-diphosphooligosaccharide---protein glycosyltransferase subunit 1 (ribophorin I): RPN1 (104387873); dolichyl-diphosphooligosaccharide---protein glycosyltransferase subunit 2 (ribophorin II): RPN2 (104389756); dolichyl-diphosphooligosaccharide---protein glycosyltransferase subunit DAD1/OST2: DAD1 (104393574); dolichyl-diphosphooligosaccharide---protein glycosyltransferase subunit DDOST/WBP1: DDOST (104387079).
ADP + Orthophosphate <=> ATP + H2O. ATP + H2O <=> ADP + Orthophosphate (R00086, EC 3.6.1.15, 3.6.1.5, 3.6.1.-). Catalysed by adenosinetriphosphatase: ENTPD2 (104397860); apyrase: 104385236, ENTPD8 (104385822), 104385823, ENTPD1 (104390848), ENTPD3 (104397607); nucleoside-triphosphatase: NTPCR (104394905).

The pathway described above: Metabolic pathways - Chaetura pelagica (chimney swift)
KEGG pathway cpea01100
